One subsystem of Path2Models BMID000000140547, a genome-scale metabolic model of Prosthecochloris aestuarii (strain DSM 271 / SK 413): 16 reactions and 31 genes.
The model assigns no subsystems; reactions are grouped by the KEGG pathway of their KEGG reaction, so a group may be only a fragment of its pathway. Arrows are two-way because the pipeline did not curate directions.

- H2O + cis-aconitate(3-) <=> isocitrate(3-) in the intracellular. isocitrate hydro-lyase (cis-aconitate-forming) (EC 4.2.1.3), encoded by Paes_0695 or Paes_2215.
- H2O + cis-aconitate(3-) <=> citrate in the intracellular. citrate hydro-lyase (cis-aconitate-forming) (EC 4.2.1.3, 4.2.1.4), encoded by Paes_0695 or Paes_2215 or MetaCyc_GHUT_715_MONOMER or MetaCyc_GHUT_2264_MONOMER.
- H2O + acetyl-CoA(4-) + oxaloacetate <=> H(+) + CoA + citrate in the intracellular. acetyl-CoA:oxaloacetate C-acetyltransferase (thioester-hydrolysing) (EC 2.3.3.1, 2.3.3.3, 4.1.3.7), encoded by Paes_1870 or Paes_1089 or Paes_1090 or Paes_0970 or MetaCyc_GHUT_1917_MONOMER.
- H(+) + L-glutamine zwitterion + ADP + phosphate <=> NH4(+) + ATP + L-glutamate in the intracellular. L-Glutamate:ammonia ligase (ADP-forming) (EC 6.3.1.2), encoded by Paes_1521 or MetaCyc_GHUT_1566_MONOMER.
- 2 H(+) + 2 reduced ferredoxin + 2-oxoglutarate + L-glutamine zwitterion <=> 2 oxidized ferredoxin + 2 L-glutamate in the intracellular. L-glutamate:ferredoxin oxidoreductase (transaminating) (EC 1.4.7.1), encoded by Paes_0612 or MetaCyc_GHUT_630_MONOMER or MetaCyc_GHUT_2132_MONOMER or MetaCyc_GHUT_629_MONOMER.
- glycine + (6S)-5,6,7,8-tetrahydrofolate + NAD(+) <=> NADH(2-) + CO(2) + NH4(+) + (6R)-5,10-methylenetetrahydrofolate in the intracellular. glycine synthase (EC 1.4.4.2, 1.8.1.4, 2.1.2.10), encoded by Paes_0534 or Paes_1817 or MetaCyc_GHUT_1864_MONOMER.
- (6R)-5,10-methylenetetrahydrofolate + H2O + glycine <=> L-serine + (6S)-5,6,7,8-tetrahydrofolate in the intracellular. 5,10-Methylenetetrahydrofolate:glycine hydroxymethyltransferase (EC 2.1.2.1), encoded by Paes_0584 or Paes_1817 or MetaCyc_GHUT_601_MONOMER.
- L-serine + glyoxylate <=> glycine + 3-hydroxypyruvate in the intracellular. L-Serine:glyoxylate aminotransferase (EC 2.6.1.45), encoded by Paes_0584.
- H2O + 10-formyltetrahydrofolate(2-) <=> H(+) + formate + (6S)-5,6,7,8-tetrahydrofolate in the intracellular. 10-Formyltetrahydrofolate amidohydrolase (EC 3.5.1.10), encoded by Paes_1668 or MetaCyc_GHUT_1713_MONOMER.
- H(+) + NADH(2-) + oxaloacetate <=> NAD(+) + (S)-malate in the intracellular. (S)-malate:NAD+ oxidoreductase (EC 1.1.1.299, 1.1.1.37, 1.1.1.38), encoded by Paes_1603 or MetaCyc_GHUT_1471_MONOMER.
- succinyl-CoA(5-) <=> (R)-methylmalonyl-CoA(5-) in the intracellular. (R)-Methylmalonyl-CoA CoA-carbonylmutase (EC 5.4.99.2), encoded by Paes_0875.
- (R)-methylmalonyl-CoA(5-) <=> (S)-methylmalonyl-CoA(5-) in the intracellular. Methylmalonyl-CoA epimerase (EC 5.1.99.1), encoded by Paes_0877.
- 2 H(+) + 3-phospho-D-glycerate + 2-phosphonatoglycolate(3-) <=> D-ribulose 1,5-bisphosphate(4-) + dioxygen in the intracellular. D-Ribulose 1,5-bisphosphate oxygenase (EC 4.1.1.-, 4.1.1.39), encoded by Paes_1801.
- 2 H2O + dioxygen <=> 2 hydrogen peroxide in the intracellular. hydrogen-peroxide:hydrogen-peroxide oxidoreductase (EC 1.11.1.21, 1.11.1.6), encoded by MetaCyc_GHUT_155_MONOMER or MetaCyc_GHUT_2141_MONOMER.
- H2O + 2-phosphonatoglycolate(3-) <=> glycolate + phosphate in the intracellular. 2-Phosphoglycolate phosphohydrolase (EC 3.1.3.18), encoded by Paes_0868 or Paes_0937.
- (2S)-ethylmalonyl-CoA <=> (S)-ethylmalonyl-CoA in the intracellular. (2S)-ethylmalonyl-CoA epimerase (EC 5.1.99.1), encoded by Paes_0877.

Genes: Paes_0695, Paes_2215, MetaCyc_GHUT_715_MONOMER, MetaCyc_GHUT_2264_MONOMER, Paes_1870, Paes_1089, Paes_1090, Paes_0970, MetaCyc_GHUT_1917_MONOMER, Paes_1603, MetaCyc_GHUT_1471_MONOMER, Paes_1521, MetaCyc_GHUT_1566_MONOMER, Paes_0584, Paes_1817, MetaCyc_GHUT_601_MONOMER, Paes_0875, Paes_0877, Paes_1668, MetaCyc_GHUT_1713_MONOMER, Paes_1801, Paes_0868, Paes_0937, Paes_0534, MetaCyc_GHUT_1864_MONOMER, Paes_0612, MetaCyc_GHUT_630_MONOMER, MetaCyc_GHUT_2132_MONOMER, MetaCyc_GHUT_629_MONOMER, MetaCyc_GHUT_155_MONOMER, MetaCyc_GHUT_2141_MONOMER

Subsystem: Glyoxylate and dicarboxylate metabolism